A KEGG organism pathway
Organism: Helicobacter pylori Shi470 (Prokaryotes > Bacteria > Campylobacterota > Helicobacter)
Derived from the reference map by orthology, which does not show that the pathway is active here.

## Reaction sequence 1
1) Pantothenate => D-4'-Phosphopantothenate. ATP + Pantothenate <=> ADP + D-4'-Phosphopantothenate (R03018, EC 2.7.1.33). Catalysed by type III pantothenate kinase: HPSH_02500.
2) D-4'-Phosphopantothenate => (R)-4'-Phosphopantothenoyl-L-cysteine. CTP + D-4'-Phosphopantothenate + L-Cysteine <=> CMP + Diphosphate + (R)-4'-Phosphopantothenoyl-L-cysteine (R04231, EC 6.3.2.5). Catalysed by phosphopantothenoylcysteine decarboxylase / phosphopantothenate---cysteine ligase: HPSH_02595.
3) (R)-4'-Phosphopantothenoyl-L-cysteine => Pantetheine 4'-phosphate. (R)-4'-Phosphopantothenoyl-L-cysteine <=> Pantetheine 4'-phosphate + CO2 (R03269, EC 4.1.1.36). Catalysed by phosphopantothenoylcysteine decarboxylase / phosphopantothenate---cysteine ligase: HPSH_02595.
4) Pantetheine 4'-phosphate <=> Dephospho-CoA. ATP + Pantetheine 4'-phosphate <=> Diphosphate + Dephospho-CoA (R03035, EC 2.7.7.3). Catalysed by pantetheine-phosphate adenylyltransferase: coaD (HPSH_07555).
5) Dephospho-CoA => CoA. ATP + Dephospho-CoA <=> ADP + CoA (R00130, EC 2.7.1.24). Catalysed by dephospho-CoA kinase: coaE (HPSH_02645).

## Reaction sequence 2 (genes listed for only part of it)
1) L-Valine <=> 3-Methyl-2-oxobutanoic acid. L-Valine + 2-Oxoglutarate <=> 3-Methyl-2-oxobutanoic acid + L-Glutamate (R01214, EC 2.6.1.42). Catalysed by branched-chain amino acid aminotransferase: HPSH_07520.
2) 3-Methyl-2-oxobutanoic acid => 2-Dehydropantoate. 5,10-Methylenetetrahydrofolate + 3-Methyl-2-oxobutanoic acid + H2O <=> Tetrahydrofolate + 2-Dehydropantoate (R01226, EC 2.1.2.11). Catalysed by 3-methyl-2-oxobutanoate hydroxymethyltransferase: panB (HPSH_02030).
3) 2-Dehydropantoate <=> (R)-Pantoate. Reaction R02472. No gene is listed for this step.
4) New starting compound: L-Aspartate => beta-Alanine. L-Aspartate <=> beta-Alanine + CO2 (R00489, EC 4.1.1.11). Catalysed by aspartate 1-decarboxylase: HPSH_00170.
5) (R)-Pantoate + beta-Alanine => Pantothenate. ATP + (R)-Pantoate + beta-Alanine <=> AMP + Diphosphate + Pantothenate (R02473, EC 6.3.2.1). Catalysed by pantoate--beta-alanine ligase: panC (HPSH_00030).

## Further reactions
CoA + Apo-[acyl-carrier protein] => Acyl-carrier protein + Adenosine 3',5'-bisphosphate. CoA + Apo-[acyl-carrier protein] <=> Adenosine 3',5'-bisphosphate + Acyl-carrier protein (R01625, EC 2.7.8.7). Catalysed by holo-[acyl-carrier protein] synthase: acpS (HPSH_02775).
(S)-2-Acetolactate => (R)-2,3-Dihydroxy-3-methylbutanoate. (R)-2,3-Dihydroxy-3-methylbutanoate + NADP+ <=> (S)-2-Acetolactate + NADPH + H+ (R04439, EC 1.1.1.86). Catalysed by ketol-acid reductoisomerase: HPSH_01715.
Pantetheine => Pantetheine 4'-phosphate. ATP + Pantetheine <=> ADP + Pantetheine 4'-phosphate (R02971, EC 2.7.1.33). Catalysed by type III pantothenate kinase: HPSH_02500.
N-((R)-Pantothenoyl)-L-cysteine => (R)-4'-Phosphopantothenoyl-L-cysteine. ATP + N-((R)-Pantothenoyl)-L-cysteine <=> ADP + (R)-4'-Phosphopantothenoyl-L-cysteine (R04391, EC 2.7.1.33). Catalysed by type III pantothenate kinase: HPSH_02500.

The pathway described above: Pantothenate and CoA biosynthesis - Helicobacter pylori Shi470
KEGG pathway hps00770
Class: Metabolism > Metabolism of cofactors and vitamins

## Modules complete in this genome
Coenzyme A biosynthesis, pantothenate => CoA (M00120)
